AGORA2 Streptococcus agalactiae GB00588: genome-scale metabolic model of Streptococcus agalactiae GB00588 (version 2.01)
AGORA2 reconstructs the metabolism of human-associated microbes: drafts from KBase/ModelSEED refined with the DEMETER pipeline (Heinken et al. 2023, PMID 36658342).

The model has 2179 reactions, 1965 metabolites and 887 genes. Metabolites by compartment: cytosol 1506, extracellular space 459.

Subsystems (reactions, genes):
- Exchange/demand reaction: 473, 121
- Transport, extracellular: 463, 128
- Drug metabolism: 171, 2
- Glycerophospholipid metabolism: 132, 43
- Fatty acid synthesis: 120, 9
- Nucleotide interconversion: 71, 51
- Cell wall biosynthesis: 60, 33
- Glycolysis/gluconeogenesis: 32, 46
- Folate metabolism: 29, 28
- Xenobiotics metabolism: 26, 22
- Methionine and cysteine metabolism: 24, 29
- Pyruvate metabolism: 22, 37
- Pyrimidine synthesis: 22, 21
- Ubiquinone and other terpenoid-quinone biosynthesis: 20, 2
- Pentose phosphate pathway: 19, 30
- Starch and sucrose metabolism: 19, 12
- Arginine and proline metabolism: 18, 25
- Pentose and glucuronate interconversions: 18, 23
- Aminosugar metabolism: 18, 26
- Peptide metabolism: 18, 2
- Glycine, serine, alanine, and threonine metabolism: 17, 20
- Fructose and mannose metabolism: 16, 25
- Flavonoid, isoflavonoid, and polyphenol metabolism: 16, 12
- Purine catabolism: 14, 17
- NAD metabolism: 14, 17
- Vitamin B2 metabolism: 13, 15
- Reactions with no subsystem: 13, 18
- Pyrimidine catabolism: 12, 13
- Valine, leucine, and isoleucine metabolism: 12, 6
- Histidine metabolism: 12, 4
- Fatty acid oxidation: 11, 11
- Purine synthesis: 11, 11
- Phenylalanine metabolism: 11, 14
- CoA synthesis: 10, 11
- Propanoate metabolism: 10, 18
- Vitamin B12 metabolism: 10, 0
- Miscellaneous: 10, 15
- Thiamine metabolism: 10, 18
- Alanine and aspartate metabolism: 8, 8
- Terpenoid backbone biosynthesis: 8, 6
- Galactose metabolism: 8, 9
- Vitamin B6 metabolism: 7, 8
- Heme synthesis: 7, 1
- Squalene and cholesterol synthesis: 7, 14
- Tryptophan metabolism: 6, 6
- Inositol phosphate metabolism: 6, 5
- Beta-alanine metabolism: 5, 10
- Lysine metabolism: 5, 4
- Butanoate metabolism: 5, 10
- Sulfur metabolism: 5, 11
- Glutamate metabolism: 5, 5
- Glutathione metabolism: 5, 6
- Urea cycle: 5, 5
- Tyrosine metabolism: 4, 10
- Nucleotide salvage pathway: 4, 9
- Nucleotide sugar metabolism: 4, 9
- Tetrahydrobiopterin metabolism: 4, 4
- Cholesterol metabolism: 4, 3
- Glyoxylate and dicarboxylate metabolism: 4, 5
- O-glycan degradation: 4, 1
- Vitamin A metabolism: 4, 7
- Bile acid metabolism: 3, 6
- Geraniol degradation: 3, 5
- Fatty acid biosynthesis: 3, 1
- Benzoate degradation: 2, 3
- Zeatin biosynthesis: 2, 2
- Toluene degradation: 2, 2
- Plant polysaccharide degradation: 2, 2
- N-glycan degradation: 2, 1
- Ascorbate and aldarate metabolism: 2, 4
- Biotin metabolism: 2, 5
- Atrazine degradation: 2, 4
- C5-branched dibasic acid metabolism: 2, 4
- tRNA Charging: 2, 1
- Bile acid synthesis: 2, 5
- Lipopolysaccharide biosynthesis: 2, 3
- Histone phosphorylation: 2, 4
- Limonene and pinene degradation: 2, 2
- Unassigned: 2, 7
- Selenoamino acid metabolism: 2, 4
- ROS detoxification: 2, 2
- Taurine and hypotaurine metabolism: 2, 4
- Others: 2, 6
- Carbon fixation pathways in prokaryotes: 1, 1
- Aminobenzoate degradation: 1, 1
- Steroid metabolism: 1, 1
- Sphingolipid metabolism: 1, 2
- Biosynthesis of siderophore group nonribosomal peptides: 1, 3
- Primary amine metabolism: 1, 5
- Citric acid cycle: 1, 2
- Cyanoamino acid metabolism: 1, 3
- Oxidative phosphorylation: 1, 2
- Lipoate metabolism: 1, 2
- CoA catabolism: 1, 1